One subsystem of BC02_66 (blhansen/GEM_method_review), a genome-scale metabolic model of an organism or community that the file does not name: 3 reactions and 5 genes.
The model file names no subsystems; reactions are grouped by the subsystem or pathway that their identifiers have in BiGG, VMH, KEGG or MetaCyc, so a group may be only a fragment of its pathway.

1. 3-sn-phosphatidate phosphohydrolase Sphingolipid metabolism EC:3.1.3.4
   water + sphinganine 1-phosphate(1-) -> hydrogenphosphate + sphinganine(1+)  (cytoplasm)
   Genes: HGNC:17720 or HGNC:19953 or HGNC:9228 or HGNC:9229 or HGNC:9230

2. dihydrosphingosine N-acyltransferase
   fatty acyl-CoA + sphinganine(1+) -> coenzyme A(4-) + dihydroceramide + 5 proton  (cytoplasm)

3. RE2675
   dihydroceramide + proton + NADH(2-) + dioxygen -> N-acylsphingosine + 2 water + NAD(1-)  (cytoplasm)

Genes: HGNC:17720, HGNC:19953, HGNC:9228, HGNC:9229, HGNC:9230

Subsystem: Sphingolipid metabolism